KBase model GCF_000025485.1, a genome-scale metabolic model of Allochromatium vinosum DSM 180: subsystems with one or two reactions
The model file names no subsystems; reactions are grouped by the subsystem or pathway that their identifiers have in BiGG, VMH, KEGG or MetaCyc, so a group may be only a fragment of its pathway.

Biosynthesis of siderophore group nonribosomal peptides
1. Isochorismate pyruvate-hydrolase, EC 3.3.2.1
   H2O + Isochorismate → Pyruvate + 2,3-Dihydroxy-2,3-dihydrobenzoate  (cytosol)
   Genes: ALVIN_RS08485

Cysteine Metabolism
1. Sulfate adenyltransferase
   H2O + ATP + GTP + Sulfate ⇌ Phosphate + PPi + GDP + H+ + APS  (cytosol)
   Genes: ALVIN_RS12230 and ALVIN_RS12225

superpathway of (Kdo)2-lipid A biosynthesis
1. D-arabinose-5-phosphate aldose-ketose-isomerase, EC 5.3.1.13
   D-Arabinose5-phosphate ⇌ D-Ribulose5-phosphate  (cytosol)
   Genes: ALVIN_RS14170

(aminomethyl)phosphonate degradation
1. diphosphate phosphohydrolase, EC 3.6.1.1
   H2O + PPi → 2 Phosphate + H+  (cytosol)
   Genes: ALVIN_RS14510

Taurine and hypotaurine metabolism
1. ATP:acetate phosphotransferase, EC 2.7.2.1, 2.7.2.15
   ATP + Acetate ⇌ ADP + Acetylphosphate  (cytosol)
   Genes: ALVIN_RS03025
2. acetyl-CoA:phosphate acetyltransferase, EC 2.3.1.8
   Phosphate + Acetyl-CoA ⇌ CoA + Acetylphosphate  (cytosol)
   Genes: ALVIN_RS03020

Amino acids and related molecules
1. D-O-Phosphoserine phosphohydrolase, EC 3.1.3.3
   H2O + D-O-Phosphoserine → Phosphate + D-Serine  (cytosol)
   Genes: ALVIN_RS12375

Transport, Vacuolar
1. H2Ot5
   H2O [cytosol] → H2O [extracellular space]
2. GLUt2
   L-Glutamate [extracellular space] + H+ [extracellular space] ⇌ L-Glutamate [cytosol] + H+ [cytosol]
   Genes: ALVIN_RS01230

Inositol phosphate metabolism
1. 1D-myo-Inositol 1-phosphate phosphohydrolase, EC 3.1.3.25
   H2O + Inositol 1-phosphate → Phosphate + L-Inositol  (cytosol)
   Genes: ALVIN_RS04265 and ALVIN_RS04560
2. 1D-myo-Inositol 4-phosphate phosphohydrolase, EC 3.1.3.25
   H2O + Inositol 4-phosphate → Phosphate + L-Inositol  (cytosol)
   Genes: ALVIN_RS04265 and ALVIN_RS04560

Purine and Pyrimidine Biosynthesis
1. dihydroorotic acid (menaquinone-8), EC 1.3.3.1
   S-Dihydroorotate + Menaquinone 8 → Orotate + Menaquinol 8  (cytosol)
   Genes: ALVIN_RS13590

Fatty Acid Degradation
1. Acetyl-CoA:acetyl-CoA C-acetyltransferase, EC 2.3.1.9
   2 Acetyl-CoA ⇌ CoA + Acetoacetyl-CoA  (cytosol)
   Genes: ALVIN_RS00315 or ALVIN_RS00315

Teichoic acid biosynthesis
1. trans-hexaprenyltranstransferase, EC 2.5.1.-, 2.5.1.30
   Isopentenyldiphosphate + all-trans-Hexaprenyl diphosphate → PPi + H+ + all-trans-Heptaprenyl diphosphate  (cytosol)
   Genes: ALVIN_RS10750

superpathway of phospholipid biosynthesis I (bacteria)
1. acyl-CoA:sn-glycerol-3-phosphate 1-O-acyltransferase, EC 2.3.1.15
   Glycerol-3-phosphate + strcoa → CoA + 1-octadecanoyl-sn-glycerol 3-phosphate  (cytosol)
   Genes: ALVIN_RS09105 and ALVIN_RS09420

Peptidoglycan Metabolism
1. Undecaprenyl-diphospho-N-acetylmuramoyl-(N-acetylglucosamine)-, EC 6.3.1.2
   ATP + NH3 + Undecaprenyl-diphospho-N-acetylmuramoyl-(N-acetylglucosamine)-L-alanyl-D-glutamyl-L-lysyl-D-alanyl-D-alanine → ADP + Phosphate + H+ + Undecaprenyl-diphospho-N-acetylmuramoyl-(N-acetylglucosamine)-L-alanyl-D-glutaminyl-L-lysyl-D-alanyl-D-alanine  (cytosol)
   Genes: ALVIN_RS14965

Pentose and glucuronate interconversions
1. UTP:alpha-D-glucose-1-phosphate uridylyltransferase, EC 2.7.7.9
   UTP + Glucose-1-phosphate ⇌ PPi + UDP-glucose  (cytosol)
   Genes: ALVIN_RS11395

Galactose metabolism
1. ATP:D-tagatose-6-phosphate 1-phosphotransferase, EC 2.7.1.11, 2.7.1.144, 2.7.1.56
   ATP + D-Tagatose 6-phosphate ⇌ ADP + H+ + D-Tagatose 1,6-biphosphate  (cytosol)
   Genes: ALVIN_RS14505
2. UDPglucose 4-epimerase, EC 5.1.3.2
   UDP-glucose ⇌ UDP-galactose  (cytosol)
   Genes: ALVIN_RS09630 and ALVIN_RS08175 and ALVIN_RS00255 and ALVIN_RS09770 and ALVIN_RS01120

superoxide radicals degradation
1. Superoxide:superoxide oxidoreductase, EC 1.15.1.1
   2 H+ + 2 O2- → O2 + H2O2  (cytosol)
   Genes: ALVIN_RS09550

superpathway of chorismate metabolism
1. GTP 7,8-8,9-dihydrolase, EC 3.5.4.16
   H2O + GTP → Formate + H+ + 7,8-Dihydroneopterin 3'-triphosphate  (cytosol)
   Genes: ALVIN_RS03800
2. 1,4-dihydroxy-2-naphthoate octaprenyltransferase, EC 2.5.1.74
   1-4-Dihydroxy-2-naphthoate + Farnesylfarnesylgeraniol → CO2 + PPi + 2-Demethylmenaquinol 8  (cytosol)

TCA cycle VII (acetate-producers)
1. FAD-dependent malate dehydrogenase, EC 1.1.5.4, 1.1.99.16
   L-Malate + Ubiquinone-8 → Oxaloacetate + Ubiquinol-8  (cytosol)
   Genes: ALVIN_RS13640

Nitrogen metabolism
1. carbonate hydro-lyase (carbon-dioxide-forming), EC 4.2.1.1
   H+ + H2CO3 ⇌ H2O + CO2  (cytosol)
   Genes: ALVIN_RS01225 and ALVIN_RS10035
2. reduced ferredoxin:dinitrogen oxidoreductase (ATP-hydrolysing), EC 1.18.6.1
   16 H2O + 16 ATP + N2 + 8 Reducedferredoxin ⇌ 16 ADP + 16 Phosphate + 2 NH3 + 6 H+ + 8 Oxidizedferredoxin + H2  (cytosol)
   Genes: ALVIN_RS09350 or ALVIN_RS09345 or ALVIN_RS09355

Oxidoreduction of electron transfer metabolites
1. NADH dehydrogenase (ubiquinone-8 & 3.5 protons), EC 1.6.5.3
   NADH [cytosol] + 4.5 H+ [cytosol] + Ubiquinone-8 [cytosol] ⇌ NAD [cytosol] + 3.5 H+ [extracellular space] + Ubiquinol-8 [cytosol]
   Genes: ALVIN_RS12055 and ALVIN_RS12105 and ALVIN_RS12110 and ALVIN_RS12115 and ALVIN_RS12090 and ALVIN_RS06930 and ALVIN_RS12100 and ALVIN_RS12120 and ALVIN_RS12125 and ALVIN_RS12085 and ALVIN_RS12075 and ALVIN_RS12080 and ALVIN_RS12070 and ALVIN_RS12130 and ALVIN_RS12095 and ALVIN_RS06940

rubber biosynthesis
1. Farnesyl diphosphate:Isopentenyl diphosphate farnesyl cistransferase, EC 2.5.1.-
   Isopentenyldiphosphate + Farnesyldiphosphate → PPi + H+ + trans,trans,cis-Geranylgeranyl diphosphate  (cytosol)
   Genes: ALVIN_RS10200

Lipid A-core biosynthesis (E. coli K-12)
1. heptosyltransferase I (LPS core synthesis), EC 2.4.-.-
   3 H+ + kdo2-lipid a + ADP-L-glycero-D-manno-heptose → ADP + heptosyl-kdo2-lipidA  (cytosol)
2. heptosyltransferase II (LPS core synthesis), EC 2.-.-.-
   ADP-L-glycero-D-manno-heptose + heptosyl-kdo2-lipidA ⇌ ADP + heptosyl-heptosyl-kdo2-lipidA  (cytosol)
   Genes: ALVIN_RS13020

heterolactic fermentation
1. rxn11040, EC 1.1.1.343, 1.1.1.44
   NAD + 6-Phospho-D-gluconate ⇌ NADH + CO2 + D-Ribulose5-phosphate  (cytosol)
   Genes: ALVIN_RS08065

ATP biosynthesis
1. F(1)-ATPase, EC 3.6.3.14, 7.1.2.2
   ADP [cytosol] + Phosphate [cytosol] + 4 H+ [extracellular space] ⇌ H2O [cytosol] + ATP [cytosol] + 3 H+ [cytosol]
   Genes: ALVIN_RS00235 and ALVIN_RS00220 and ALVIN_RS00215 and ALVIN_RS00225 and ALVIN_RS00230

adenosylcobalamin biosynthesis II (aerobic)
1. S-adenosyl-L-methionine:uroporphyrinogen-III C-methyltransferase, EC 2.1.1.107
   S-Adenosyl-L-methionine + UroporphyrinogenIII ⇌ S-Adenosyl-homocysteine + H+ + Precorrin 1  (cytosol)
   Genes: ALVIN_RS12970
2. S-adenosyl-L-methionine:precorrin-1 C-methyltransferase, EC 2.1.1.107
   S-Adenosyl-L-methionine + Precorrin 1 ⇌ S-Adenosyl-homocysteine + Precorrin 2  (cytosol)
   Genes: ALVIN_RS12970

Butanoate metabolism
1. Acetoacetate:CoA ligase (AMP-forming), EC 6.2.1.16
   ATP + CoA + Acetoacetate → PPi + AMP + H+ + Acetoacetyl-CoA  (cytosol)
   Genes: ALVIN_RS08980 and ALVIN_RS09215 and ALVIN_RS06980 and ALVIN_RS07420

superpathway of methylglyoxal degradation
1. D-lactate dehydrogenase, EC 1.1.-.-, 1.1.2.4, 1.1.5.-
   D-Lactate + Ubiquinone-8 → Pyruvate + Ubiquinol-8  (cytosol)
   Genes: ALVIN_RS00605

aerobic respiration I (cytochrome c)
1. dihydronicotinamide adenine dinucleotide-coenzyme Q reductase, EC 1.6.5.2, 1.6.5.3, 1.6.5.9
   NADH + H+ + Ubiquinone-8 → NAD + Ubiquinol-8  (cytosol)
   Genes: ALVIN_RS12985 and ALVIN_RS07115
2. fumarate reductase complex (i.e. FRD, involved in anaerobic respiration, repressed in aerobic respiration), EC 1.3.5.1, 1.3.99.1
   Succinate + Ubiquinone-8 ⇌ Fumarate + Ubiquinol-8  (cytosol)
   Genes: ALVIN_RS09750 or (ALVIN_RS09755 and ALVIN_RS09760) or (ALVIN_RS09750 and ALVIN_RS08190)

ophiobolin F biosynthesis
1. geranylgeranyl-diphosphate:isopentenyl-diphosphate transtransferase, EC 2.5.1.81
   Isopentenyldiphosphate + Geranylgeranyl diphosphate → PPi + H+ + pendp  (cytosol)
   Genes: ALVIN_RS10750

Phenylalanine metabolism
1. 4-hydroxy-2-oxopentanoate pyruvate-lyase (acetaldehyde-forming), EC 4.1.3.39
   Pyruvate + Acetaldehyde ⇌ 4-Hydroxy-2-oxovalerate  (cytosol)
   Genes: ALVIN_RS10770
2. L-Phenylalanine:2-oxoglutarate aminotransferase, EC 2.6.1.1, 2.6.1.5, 2.6.1.57
   2-Oxoglutarate + L-Phenylalanine ⇌ L-Glutamate + Phenylpyruvate  (cytosol)
   Genes: ALVIN_RS14125 and ALVIN_RS10385

enterobacterial common antigen biosynthesis
1. UDP-N-acetyl-D-glucosamine:undecaprenyl-phosphate N-acetyl-D-glucosamine phosphotransferase, EC 2.7.8.33
   UDP-N-acetylglucosamine + Undecaprenylphosphate ⇌ UMP + Undecaprenyl diphospho N-acetyl-glucosamine  (cytosol)
   Genes: ALVIN_RS15080

Quinone Biosynthesis
1. PPTT, EC 2.5.1.-, 2.5.1.33
   Isopentenyldiphosphate + pendp → PPi + H+ + all-trans-Hexaprenyl diphosphate  (cytosol)
   Genes: ALVIN_RS10750

Selenocompound metabolism
1. ATP:selenide, water phosphotransferase, EC 2.7.9.3
   H2O + ATP + Selenide ⇌ Phosphate + AMP + 2 H+ + Selenophosphate  (cytosol)
   Genes: ALVIN_RS12235 and ALVIN_RS06855

beta-Alanine metabolism
1. L-aspartate 1-carboxy-lyase (beta-alanine-forming), EC 4.1.1.11, 4.1.1.15
   L-Aspartate + H+ → CO2 + beta-Alanine  (cytosol)
   Genes: ALVIN_RS13760
2. (R)-Pantoate:beta-alanine ligase (AMP-forming), EC 6.3.2.1
   ATP + beta-Alanine + Pantoate → PPi + AMP + 2 H+ + PAN  (cytosol)
   Genes: ALVIN_RS13765

long-chain fatty acid activation
1. acyl-coenzyme A ligase, EC 6.2.1.3
   ATP + CoA + ocdca → PPi + AMP + H+ + strcoa  (cytosol)
   Genes: ALVIN_RS08980 and ALVIN_RS07420 and ALVIN_RS09215 and ALVIN_RS06980
2. acyl-coenzyme A ligase, EC 6.2.1.3
   ATP + CoA + Myristic acid → PPi + AMP + H+ + Myristoyl-CoA  (cytosol)
   Genes: ALVIN_RS08980 and ALVIN_RS07420 and ALVIN_RS09215 and ALVIN_RS06980

Carbon fixation pathways in prokaryotes
1. Succinate:(acceptor) oxidoreductase, EC 1.3.99.1
   Fumarate + FADH2 → FAD + Succinate + H+  (cytosol)
   Genes: ALVIN_RS09760 or ALVIN_RS09755 or (ALVIN_RS09750 and ALVIN_RS08190)

Glycerolipid metabolism
1. Glycerol:NAD+ oxidoreductase, EC 1.1.1.-, 1.1.1.1, 1.1.1.21
   NAD + Glycerol ⇌ NADH + H+ + D-Glyceraldehyde  (cytosol)
   Genes: ALVIN_RS07245

superpathway of cytosolic glycolysis (plants), pyruvate dehydrogenase and TCA cycle
1. 2-Oxoglutarate dehydrogenase complex, EC 1.2.1.M9, 1.2.4.2, 1.8.1.4
   NAD + CoA + 2-Oxoglutarate ⇌ NADH + CO2 + Succinyl-CoA  (cytosol)
   Genes: ALVIN_RS01470 or ALVIN_RS01465

Channel-type facilitator
1. potassium transport out via proton antiport, EC 2.A.37.-.-
   H+ [extracellular space] + K+ [cytosol] ⇌ H+ [cytosol] + K+ [extracellular space]
   Genes: (ALVIN_RS00140 and ALVIN_RS10370) or ALVIN_RS10365

trehalose biosynthesis I
1. UDPglucose:D-glucose-6-phosphate 1-alpha-D-glucosyltransferase, EC 2.4.1.15
   UDP-glucose + D-glucose-6-phosphate ⇌ UDP + Trehalose 6-phosphate  (cytosol)
   Genes: ALVIN_RS01265

Nucleotide Metabolism
1. adenylate kinase (Inorganic triphosphate)
   AMP + Triphosphate ⇌ ADP + PPi  (cytosol)
   Genes: ALVIN_RS06995

arsenic detoxification (mammals)
1. arsenite transporter via uniport
   Arsenite [cytosol] ⇌ Arsenite [extracellular space]
   Genes: ALVIN_RS01685

Aminobenzoate degradation
1. 4-Nitrophenyl phosphate phosphohydrolase, EC 3.1.3.1, 3.1.3.2, 3.1.3.41
   H2O + 4-Nitrophenyl phosphate → Phosphate + PNP  (cytosol)
   Genes: ALVIN_RS01155 and ALVIN_RS16410 and ALVIN_RS14610 and ALVIN_RS09125

superpathway of histidine, purine, and pyrimidine biosynthesis
1. (S)-dihydroorotate:quinone oxidoreductase, EC 1.3.3.1, 1.3.5.2
   S-Dihydroorotate + Ubiquinone-8 → Orotate + Ubiquinol-8  (cytosol)
   Genes: ALVIN_RS13590

Transport, Outer Membrane Porin
1. Potassium uptake, EC 1.A.1.-.-
   K+ [extracellular space] ⇌ K+ [cytosol]
   Genes: ALVIN_RS04585 and ALVIN_RS07690 and ALVIN_RS04175

Respiration
1. Ferredoxin:NADP+ oxidoreductase, EC 1.18.1.2
   NADP + H+ + Reducedferredoxin ⇌ NADPH + Oxidizedferredoxin  (cytosol)
   Genes: ALVIN_RS10120

sedoheptulose bisphosphate bypass
1. ATP:Sedoheptulose 7-phosphate 1-phosphotransferase, EC 2.7.1.11
   ATP + Sedoheptulose7-phosphate ⇌ ADP + H+ + Sedoheptulose 1,7-bisphosphate  (cytosol)
   Genes: ALVIN_RS14505

superpathway of purine nucleotides de novo biosynthesis II
1. glycinamide ribonucleotide transformylase, EC 2.1.2.-
   ATP + Formate + GAR → ADP + Phosphate + H+ + N-Formyl-GAR  (cytosol)
   Genes: ALVIN_RS08285

pentose phosphate pathway (oxidative branch) I
1. D-glucose-6-phosphate:NADP+ 1-oxidoreductase, EC 1.1.1.363, 1.1.1.49
   NADP + D-glucose-6-phosphate ⇌ NADPH + H+ + 6-phospho-D-glucono-1-5-lactone  (cytosol)
   Genes: ALVIN_RS13750

Fatty acid activation
1. fatty-acid--CoA ligase (octadecenoate)
   ATP + CoA + octadecenoate → PPi + AMP + Octadecenoyl-CoA  (cytosol)
   Genes: ALVIN_RS08980 and ALVIN_RS07420 and ALVIN_RS09215 and ALVIN_RS06980

Valine, leucine, and isoleucine metabolism
1. 3-isopropylmalate dehydrogenase
   NAD + 2-Isopropylmalate → NADH + CO2 + 4MOP  (cytosol)

Lipids
1. b-ketoacyl synthetase (n-C14:0)
   12 NADPH + Acetyl-CoA + 17 H+ + 6 Malonyl-CoA → 5 H2O + 12 NADP + 7 CoA + 6 CO2 + Myristic acid  (cytosol)

L-leucine degradation I
1. 4-methyl-2-oxopentanoate:NAD+ oxidoreductase (CoA-mehtylpropanoylating), EC 1.2.1.25
   NAD + CoA + 4MOP → NADH + CO2 + Isovaleryl-CoA  (cytosol)

L-lysine biosynthesis I
1. L-Aspartate-4-semialdehyde hydro-lyase (adding pyruvate and cyclizing), EC 4.2.1.52
   Pyruvate + L-Aspartate4-semialdehyde → 2 H2O + H+ + Dihydrodipicolinate  (cytosol)

Fatty acid synthesis
1. Fatty acid biosynthesis (n-C18:0)
   16 NADPH + 15 H+ + Acetoacetyl-ACP + 7 Malonyl-acyl-carrierprotein- → 8 H2O + 16 NADP + 7 CO2 + 7 ACP + Octadecanoyl-ACP  (cytosol)

L-isoleucine degradation I
1. (S)-3-methyl-2-oxopentanoate:NAD+ 2-oxidoreductase (CoA-methylbutanoylating), EC 1.2.1.-, 1.2.1.25
   NAD + CoA + 3MOP → NADH + CO2 + 2-Methylbutyryl-CoA  (cytosol)

Threonine and Lysine Metabolism
1. diaminopimelate dehydrogenase
   NADPH + NH3 + 2 H+ + tetrahydrodipicolinate → NADP + meso-2,6-Diaminopimelate  (cytosol)